One subsystem of AGORA2 Staphylococcus aureus subsp aureus 06BA18369, a genome-scale metabolic model of Staphylococcus aureus subsp aureus 06BA18369, version 2.01: 9 reactions and 6 genes.

reaction | equation | compartment | EC | gene rule | PMID
6-phospho-beta-galactosidase | Water + Lactose 6-phosphate <=> 6-Phospho-D-galactose + D-glucose | cytosol | 3.2.1.85 | - | -
6-phospho-beta-galactosidase | Water + Lactose 6-phosphate <=> 6-Phospho-D-galactose + beta D-glucose | cytosol | 3.2.1.85 | B318_RS0111910 | -
galactose-6-phosphate isomerase | 6-Phospho-D-galactose <=> D-Tagatose 6-phosphate | cytosol | 5.3.1.26 | - | -
Galactitol-1-phosphate dehydrogenase | Galactitol 1-phosphate + Nicotinamide adenine dinucleotide <=> proton + Nicotinamide adenine dinucleotide - reduced + D-Tagatose 6-phosphate | cytosol | 1.1.1.251 | B318_RS0101540 | -
Galactokinase | ATP + D-Galactose => ADP + D-galactopyranose 1-phosphate + proton | cytosol | 2.7.1.6 | - | -
UDPglucose-Hexose-1-Phosphate Uridylyltransferase | D-galactopyranose 1-phosphate + UDPglucose <=> D-Glucose 1-phosphate + UDP-D-galactose(2-) | cytosol | 2.7.7.12 | - | -
UTP-Glucose-1-Phosphate Uridylyltransferase | D-Glucose 1-phosphate + proton + UTP <=> Diphosphate + UDPglucose | cytosol | 2.7.7.9 | B318_RS0113585 | -
UDPglucose 4-Epimerase | UDPglucose <=> UDP-D-galactose(2-) | cytosol | 5.1.3.2 | B318_RS0101080 or B318_RS0100910 | -
Tagatose-bisphosphate aldolase | D-Tagatose 1,6-biphosphate <=> Dihydroxyacetone phosphate + Glyceraldehyde 3-phosphate | cytosol | 4.1.2.40 | B318_RS0111925 | -

Genes: B318_RS0111910, B318_RS0113585, B318_RS0101540, B318_RS0111925, B318_RS0101080, B318_RS0100910

Subsystem: Galactose metabolism